One subsystem of AGORA2 Haemophilus parainfluenzae HK262, a genome-scale metabolic model of Haemophilus parainfluenzae HK262, version 2.01: 5 reactions and 3 genes.
Reactions are grouped by the subsystem they have in other AGORA2 strains.

- Chloramphenicol + H+ + NADPH ⇌ H2O + NADP+ + Nitrosochloramphenicol in the cytoplasm. Chloramphenicol Microbiota nitroreduction, encoded by 1095745.3.1292.peg.
- Clonazepam + 3 H+ + 3 NADPH ⇌ 7-Aminoclonazepam + 2 H2O + 3 NADP+ in the cytoplasm. Clonazepam Microbiota nitroreduction, encoded by 1095745.3.1292.peg.
- 5-Fluorocytosine + H2O + H+ → 5-Fluorouracil + Ammonium in the cytoplasm. Cytosine Deaminase (5-Fluorocytosine), encoded by 1095745.3.1508.peg or 1095745.3.193.peg.
- 3 H+ + 3 NADPH + Nitrazepam, Benzalin, Neozepam ⇌ 7-Amino Nitrozepam + 2 H2O + 3 NADP+ in the cytoplasm. Nitrazepam Microbiota nitroreduction, encoded by 1095745.3.1292.peg.
- 2 H+ [periplasm] + NADH [cytoplasm] + NADP+ [cytoplasm] → 2 H+ [cytoplasm] + NAD+ [cytoplasm] + NADPH [cytoplasm]. NAD(P) transhydrogenase, periplasmatic (EC 1.6.1.1), no gene assigned.

Genes: 1095745.3.1292.peg, 1095745.3.1508.peg, 1095745.3.193.peg

Subsystem: Drug metabolism